Citric acid cycle in Bacillus cereus VD156
Subsystem of AGORA2 Bacillus cereus VD156, a genome-scale metabolic model of Bacillus cereus VD156, version 2.01. It holds 25 reactions and 29 genes.

1. aconitase (half-reaction A, Citrate hydro-lyase), EC 4.2.1.3
   Citrate ⇌ cis-Aconitate + H2O  (cytosol)
   Genes: IK7_RS10435 and (WP_000238559.1 or IK7_RS10435)

2. aconitase (half-reaction B, Isocitrate hydro-lyase), EC 4.2.1.3
   cis-Aconitate + H2O ⇌ Isocitrate  (cytosol)
   Genes: IK7_RS10435 and (WP_000238559.1 or IK7_RS10435)

3. isocitrate dehydrogenase NAD irreversible
   Isocitrate + NAD+ → 2-Oxoglutarate + CO2 + NADH  (cytosol)

4. 2-oxoglutarate synthase (rev), EC 1.2.7.3
   CO2 + Reduced ferredoxin + Succinyl-CoA ⇌ 2-Oxoglutarate + CoA + Oxidized ferredoxin + H+  (cytosol)
   Genes: 1053239.3.1895_14.peg

5. 2-oxoglutarate dehydrogenase, EC 1.2.4.2
   2-Oxoglutarate + H+ + Thiamine diphosphate → 3-Carboxy-1-hydroxypropyl-ThPP + CO2  (cytosol)
   Genes: 1053239.3.4461_11.peg or 1053239.3.4462_12.peg

6. 3-Carboxy-1-hydroxypropyl-ThPP:lipoamide, EC 1.2.4.2
   3-Carboxy-1-hydroxypropyl-ThPP + lipoamide ⇌ S-Succinyldihydrolipoamide + Thiamine diphosphate  (cytosol)
   Genes: 1053239.3.4461_11.peg or 1053239.3.4462_12.peg

7. Isocitrate Dehydrogenase (NADP), EC 1.1.1.42
   Isocitrate + NADP+ → 2-Oxoglutarate + CO2 + NADPH  (cytosol)
   Genes: 1053239.3.963_7.peg

8. Isocitrate lyase, EC 4.1.3.1
   Isocitrate → glyoxylate + Succinate  (cytosol)
   Genes: 1053239.3.6342_41.peg

9. succinate dehydrogenase
   FAD + Succinate → FADH2 + Fumarate  (cytosol)
   Genes: (WP_001053553.1 or IK7_RS05330) and IK7_RS05340 and (WP_000676750.1 or IK7_RS05335)

10. fumarate reductase, EC 1.3.99.1
   Fumarate + Ubiquinol-8 → Ubiquinone-8 + Succinate  (cytosol)

11. succinate dehydrogenase (irreversible), EC 1.3.5.2
   Ubiquinone-8 + Succinate → Fumarate + Ubiquinol-8  (cytosol)
   Genes: 1053239.3.1039_32.peg or 1053239.3.1040_27.peg or 1053239.3.1041_28.peg

12. Fumarase, EC 4.2.1.2
   Fumarate + H2O ⇌ L-malate  (cytosol)
   Genes: 1053239.3.4011_36.peg or 1053239.3.4946_34.peg

13. (S)-Malate:FAD oxidoreductase, irreversible
   FAD + L-malate → FADH2 + Oxaloacetate  (cytosol)
   Genes: WP_000069138.1 or IK7_RS13875

14. Malate Dehydrogenase, EC 1.1.1.299, 1.1.1.37
   L-malate + NAD+ ⇌ H+ + NADH + Oxaloacetate  (cytosol)
   Genes: 1053239.3.964_38.peg

15. ITP oxaloacetate carboxy lyase adding ITP phosphoenolpyruvate forming, irreversible
   ITP(3-) + Oxaloacetate → CO2 + IDP(3-) + Phosphoenolpyruvate  (cytosol)
   Genes: IK7_RS09160 or WP_000911760.1

16. Oxaloacetate synthase, reversible, EC 2.3.3.1, 2.3.3.3, 4.1.3.7
   Citrate + CoA + H+ ⇌ Acetyl-CoA + H2O + Oxaloacetate  (cytosol)
   Genes: 1053239.3.962.peg

17. phosphoenolpyruvate carboxykinase, EC 4.1.1.49
   ATP + Oxaloacetate → ADP + CO2 + Phosphoenolpyruvate  (cytosol)
   Genes: IK7_RS03995

18. Malate dehydrogenase (ubiquinone 8 as acceptor), EC 1.1.5.4
   L-malate + Ubiquinone-8 → Oxaloacetate + Ubiquinol-8  (cytosol)
   Genes: 1053239.3.2767_40.peg

19. Malate dehydrogenase (menaquinone 8 as acceptor), EC 1.1.5.4
   L-malate + Menaquinone 8 → Menaquinol 8 + Oxaloacetate  (cytosol)
   Genes: 1053239.3.2767_40.peg

20. malic enzyme (NAD), EC 1.1.1.38
   L-malate + NAD+ → CO2 + NADH + Pyruvate  (cytosol)
   Genes: IK7_RS19500 or WP_002163923.1

21. succinate dehydrogenase (irreversible) (menaquinone8)
   Menaquinone 8 + Succinate → Fumarate + Menaquinol 8  (cytosol)
   Genes: 1053239.3.1039_32.peg or 1053239.3.1040_27.peg or 1053239.3.1041_28.peg

22. succinyl-CoA synthetase (ADP-forming), EC 6.2.1.5
   ATP + CoA + Succinate ⇌ ADP + phosphate + Succinyl-CoA  (cytosol)
   Genes: 1053239.3.1834_21.peg or 1053239.3.1835_20.peg

23. succinyl-CoA:enzyme N6-(dihydrolipoyl)lysine S-succinyltransferase, irreversible
   dihydrolipoamide + Succinyl-CoA → S-Succinyldihydrolipoamide + CoA  (cytosol)
   Genes: 1053239.3.4461_11.peg or 1053239.3.4462_12.peg

24. Citrate Lyase, EC 4.1.3.6
   Citrate → Acetate + Oxaloacetate  (cytosol)

25. succinate dehyrdogenase, EC 1.3.99.1
   FADH2 + Ubiquinone-8 ⇌ FAD + Ubiquinol-8  (cytosol)
   Genes: (IK7_RS05340 and (IK7_RS05335 or WP_000676750.1)) or (IK7_RS05330 or WP_001053553.1)

Genes: 1053239.3.4461_11.peg, 1053239.3.4462_12.peg, IK7_RS10435, WP_000238559.1, 1053239.3.4011_36.peg, 1053239.3.4946_34.peg, 1053239.3.963_7.peg, 1053239.3.6342_41.peg, WP_000069138.1, IK7_RS13875, 1053239.3.964_38.peg, 1053239.3.2767_40.peg, IK7_RS19500, WP_002163923.1, IK7_RS09160, WP_000911760.1, 1053239.3.962.peg, 1053239.3.1895_14.peg, IK7_RS03995, WP_001053553.1, IK7_RS05330, IK7_RS05340, WP_000676750.1, IK7_RS05335, 1053239.3.1039_32.peg, 1053239.3.1040_27.peg, 1053239.3.1041_28.peg, 1053239.3.1834_21.peg, 1053239.3.1835_20.peg